Pathway: Biosynthesis of secondary metabolites - Pseudomonas graminis (part 1 of 3)
KEGG pathway pgg01110
Organism: Pseudomonas graminis (Prokaryotes > Bacteria > other Gammaproteobacteria > Pseudomonas)
Projected from a reference pathway through KEGG orthologs, so not all of it need apply to this organism.
Class: Pathway map

Valine/isoleucine biosynthesis, pyruvate => valine / 2-oxobutanoate => isoleucine (module M00019, complete in this genome)
(1) Pyruvate <=> (S)-2-Acetolactate. (S)-2-Acetolactate + CO2 <=> 2 Pyruvate (R00226, EC 2.2.1.6). Catalysed by acetolactate synthase I/II/III large subunit: FX982_00478, FX982_00834; acetolactate synthase I/III small subunit: FX982_00833.
(2) (S)-2-Acetolactate <=> 3-Hydroxy-3-methyl-2-oxobutanoic acid (R05071, EC 1.1.1.86). Catalysed by ketol-acid reductoisomerase: FX982_00832.
(3) 3-Hydroxy-3-methyl-2-oxobutanoic acid <=> (R)-2,3-Dihydroxy-3-methylbutanoate. (R)-2,3-Dihydroxy-3-methylbutanoate + NADP+ <=> 3-Hydroxy-3-methyl-2-oxobutanoic acid + NADPH + H+ (R04440, EC 1.1.1.86). Catalysed by ketol-acid reductoisomerase: FX982_00832.
Alternative to steps 2-3: (S)-2-Acetolactate => (R)-2,3-Dihydroxy-3-methylbutanoate. (R)-2,3-Dihydroxy-3-methylbutanoate + NADP+ <=> (S)-2-Acetolactate + NADPH + H+ (R04439, EC 1.1.1.86). Catalysed by ketol-acid reductoisomerase: FX982_00832.
(4) (R)-2,3-Dihydroxy-3-methylbutanoate <=> 3-Methyl-2-oxobutanoic acid. (R)-2,3-Dihydroxy-3-methylbutanoate <=> 3-Methyl-2-oxobutanoic acid + H2O (R04441, EC 4.2.1.9). Catalysed by dihydroxy-acid dehydratase: FX982_01307.
(5) 3-Methyl-2-oxobutanoic acid <=> L-Valine. L-Valine + 2-Oxoglutarate <=> 3-Methyl-2-oxobutanoic acid + L-Glutamate (R01214, EC 2.6.1.42). Catalysed by branched-chain amino acid aminotransferase: FX982_04258.
(6) New starting compound: 2-Oxobutanoate <=> (S)-2-Aceto-2-hydroxybutanoate. Pyruvate + 2-Oxobutanoate <=> (S)-2-Aceto-2-hydroxybutanoate + CO2 (R08648, EC 2.2.1.6). Catalysed by acetolactate synthase I/II/III large subunit: FX982_00478, FX982_00834; acetolactate synthase I/III small subunit: FX982_00833.
(7) (S)-2-Aceto-2-hydroxybutanoate <=> (R)-3-Hydroxy-3-methyl-2-oxopentanoate (R05069, EC 1.1.1.86). Catalysed by ketol-acid reductoisomerase: FX982_00832.
(8) (R)-3-Hydroxy-3-methyl-2-oxopentanoate <=> (R)-2,3-Dihydroxy-3-methylpentanoate. (R)-2,3-Dihydroxy-3-methylpentanoate + NADP+ <=> (R)-3-Hydroxy-3-methyl-2-oxopentanoate + NADPH + H+ (R05068, EC 1.1.1.86). Catalysed by ketol-acid reductoisomerase: FX982_00832.
(9) (R)-2,3-Dihydroxy-3-methylpentanoate <=> (S)-3-Methyl-2-oxopentanoic acid. (R)-2,3-Dihydroxy-3-methylpentanoate <=> (S)-3-Methyl-2-oxopentanoic acid + H2O (R05070, EC 4.2.1.9). Catalysed by dihydroxy-acid dehydratase: FX982_01307.
(10) (S)-3-Methyl-2-oxopentanoic acid <=> L-Isoleucine. L-Isoleucine + 2-Oxoglutarate <=> (S)-3-Methyl-2-oxopentanoic acid + L-Glutamate (R02199, EC 2.6.1.42). Catalysed by branched-chain amino acid aminotransferase: FX982_04258.

Histidine biosynthesis, PRPP => histidine (module M00026, complete in this genome)
(1) 5-Phospho-alpha-D-ribose 1-diphosphate <=> 1-(5-Phospho-D-ribosyl)-ATP. 1-(5-Phospho-D-ribosyl)-ATP + Diphosphate <=> ATP + 5-Phospho-alpha-D-ribose 1-diphosphate (R01071, EC 2.4.2.17). Catalysed by ATP phosphoribosyltransferase: FX982_00607; ATP phosphoribosyltransferase regulatory subunit: FX982_02025.
(2) 1-(5-Phospho-D-ribosyl)-ATP <=> Phosphoribosyl-AMP. 1-(5-Phospho-D-ribosyl)-ATP + H2O <=> Phosphoribosyl-AMP + Diphosphate (R04035, EC 3.6.1.31). Catalysed by phosphoribosyl-ATP pyrophosphohydrolase: FX982_01877.
(3) Phosphoribosyl-AMP <=> 5-(5-Phospho-D-ribosylaminoformimino)-1-(5-phosphoribosyl)-imidazole-4-carboxamide. Phosphoribosyl-AMP + H2O <=> 5-(5-Phospho-D-ribosylaminoformimino)-1-(5-phosphoribosyl)-imidazole-4-carboxamide (R04037, EC 3.5.4.19). Catalysed by phosphoribosyl-AMP cyclohydrolase: FX982_01878.
(4) 5-(5-Phospho-D-ribosylaminoformimino)-1-(5-phosphoribosyl)-imidazole-4-carboxamide <=> N-(5'-Phospho-D-1'-ribulosylformimino)-5-amino-1-(5''-phospho-D-ribosyl)-4-imidazolecarboxamide (R04640, EC 5.3.1.16). Catalysed by phosphoribosylformimino-5-aminoimidazole carboxamide ribotide isomerase: FX982_01791.
(5) N-(5'-Phospho-D-1'-ribulosylformimino)-5-amino-1-(5''-phospho-D-ribosyl)-4-imidazolecarboxamide <=> D-erythro-1-(Imidazol-4-yl)glycerol 3-phosphate. N-(5'-Phospho-D-1'-ribulosylformimino)-5-amino-1-(5''-phospho-D-ribosyl)-4-imidazolecarboxamide + L-Glutamine <=> D-erythro-1-(Imidazol-4-yl)glycerol 3-phosphate + 1-(5'-Phosphoribosyl)-5-amino-4-imidazolecarboxamide + L-Glutamate (R04558, EC 4.3.2.10). Catalysed by imidazole glycerol-phosphate synthase subunit HisF: FX982_01792; imidazole glycerol-phosphate synthase subunit HisH: FX982_01789.
(6) D-erythro-1-(Imidazol-4-yl)glycerol 3-phosphate <=> 3-(Imidazol-4-yl)-2-oxopropyl phosphate. D-erythro-1-(Imidazol-4-yl)glycerol 3-phosphate <=> 3-(Imidazol-4-yl)-2-oxopropyl phosphate + H2O (R03457, EC 4.2.1.19). Catalysed by imidazoleglycerol-phosphate dehydratase: FX982_01788.
(7) 3-(Imidazol-4-yl)-2-oxopropyl phosphate <=> L-Histidinol phosphate. L-Histidinol phosphate + 2-Oxoglutarate <=> 3-(Imidazol-4-yl)-2-oxopropyl phosphate + L-Glutamate (R03243, EC 2.6.1.9). Catalysed by histidinol-phosphate aminotransferase: FX982_00139, FX982_00605.
(8) L-Histidinol phosphate <=> L-Histidinol. L-Histidinol phosphate + H2O <=> L-Histidinol + Orthophosphate (R03013, EC 3.1.3.15). Catalysed by histidinol-phosphatase: FX982_01836, FX982_02717.
(9) L-Histidinol <=> L-Histidinal. L-Histidinol + NAD+ <=> L-Histidinal + NADH + H+ (R03012, EC 1.1.1.23). Catalysed by histidinol dehydrogenase: FX982_00606.
(10) L-Histidinal <=> L-Histidine. L-Histidinal + H2O + NAD+ <=> L-Histidine + NADH + H+ (R01163, EC 1.1.1.23). Catalysed by histidinol dehydrogenase: FX982_00606.

Heme biosynthesis, plants and bacteria, glutamate => heme (module M00121, complete in this genome)
(1) L-Glutamate <=> L-Glutamyl-tRNA(Glu). tRNA(Glu) + L-Glutamate + ATP <=> L-Glutamyl-tRNA(Glu) + Diphosphate + AMP (R05578, EC 6.1.1.17). Catalysed by glutamyl-tRNA synthetase: FX982_03451.
(2) L-Glutamyl-tRNA(Glu) <=> (S)-4-Amino-5-oxopentanoate. L-Glutamyl-tRNA(Glu) + NADPH + H+ <=> (S)-4-Amino-5-oxopentanoate + tRNA(Glu) + NADP+ (R04109, EC 1.2.1.70). Catalysed by glutamyl-tRNA reductase: FX982_00793.
(3) (S)-4-Amino-5-oxopentanoate <=> 5-Aminolevulinate. 5-Aminolevulinate <=> (S)-4-Amino-5-oxopentanoate (R02272, EC 5.4.3.8). Catalysed by glutamate-1-semialdehyde 2,1-aminomutase: FX982_00916.
(4) 5-Aminolevulinate <=> Porphobilinogen. 2 5-Aminolevulinate <=> Porphobilinogen + 2 H2O (R00036, EC 4.2.1.24). Catalysed by porphobilinogen synthase: FX982_04204.
(5) Porphobilinogen <=> Hydroxymethylbilane. 4 Porphobilinogen + H2O <=> Hydroxymethylbilane + 4 Ammonia (R00084, EC 2.5.1.61). Catalysed by hydroxymethylbilane synthase: FX982_01665.
(6) Hydroxymethylbilane <=> Uroporphyrinogen III. Hydroxymethylbilane <=> Uroporphyrinogen III + H2O (R03165, EC 4.2.1.75). Catalysed by uroporphyrinogen-III synthase: FX982_01666.
(7) Uroporphyrinogen III <=> Coproporphyrinogen III. Uroporphyrinogen III <=> Coproporphyrinogen III + 4 CO2 (R03197, EC 4.1.1.37). Catalysed by uroporphyrinogen decarboxylase: FX982_01903.
(8) Coproporphyrinogen III <=> Protoporphyrinogen IX. Coproporphyrinogen III + Oxygen <=> Protoporphyrinogen IX + 2 CO2 + 2 H2O (R03220, EC 1.3.3.3). Catalysed by coproporphyrinogen III oxidase: FX982_01471. Alternatively: Coproporphyrinogen III + 2 S-Adenosyl-L-methionine <=> Protoporphyrinogen IX + 2 CO2 + 2 L-Methionine + 2 5'-Deoxyadenosine (R06895, EC 1.3.98.3). Catalysed by oxygen-independent coproporphyrinogen III oxidase: FX982_04713.
(9) Protoporphyrinogen IX => Protoporphyrin. Protoporphyrinogen IX + 3 Acceptor <=> Protoporphyrin + 3 Reduced acceptor (R12605, EC 1.3.99.-). Catalysed by protoporphyrinogen IX oxidase: FX982_01072.
(10) Protoporphyrin <=> Heme. Protoporphyrin + Fe2+ <=> Heme + 2 H+ (R00310, EC 4.98.1.1). Catalysed by protoporphyrin/coproporphyrin ferrochelatase: FX982_00780.

Riboflavin biosynthesis, plants and bacteria, GTP => riboflavin/FMN/FAD (module M00125, complete in this genome)
(1) GTP <=> 2,5-Diamino-6-(5-phospho-D-ribosylamino)pyrimidin-4(3H)-one. GTP + 4 H2O <=> Formate + 2,5-Diamino-6-(5-phospho-D-ribosylamino)pyrimidin-4(3H)-one + 2 Orthophosphate (R00425, EC 3.5.4.25). Catalysed by GTP cyclohydrolase II: FX982_00987; 3,4-dihydroxy 2-butanone 4-phosphate synthase / GTP cyclohydrolase II: FX982_00993.
(2) 2,5-Diamino-6-(5-phospho-D-ribosylamino)pyrimidin-4(3H)-one <=> 5-Amino-6-(5'-phosphoribosylamino)uracil. 2,5-Diamino-6-(5-phospho-D-ribosylamino)pyrimidin-4(3H)-one + H2O <=> 5-Amino-6-(5'-phosphoribosylamino)uracil + Ammonia (R03459, EC 3.5.4.26). Catalysed by diaminohydroxyphosphoribosylaminopyrimidine deaminase / 5-amino-6-(5-phosphoribosylamino)uracil reductase: FX982_00995.
(3) 5-Amino-6-(5'-phosphoribosylamino)uracil <=> 5-Amino-6-(5'-phospho-D-ribitylamino)uracil. 5-Amino-6-(5'-phospho-D-ribitylamino)uracil + NADP+ <=> 5-Amino-6-(5'-phosphoribosylamino)uracil + NADPH + H+ (R03458, EC 1.1.1.193). Catalysed by diaminohydroxyphosphoribosylaminopyrimidine deaminase / 5-amino-6-(5-phosphoribosylamino)uracil reductase: FX982_00995.
(4) 5-Amino-6-(5'-phospho-D-ribitylamino)uracil <=> 5-Amino-6-(1-D-ribitylamino)uracil. 5-Amino-6-(5'-phospho-D-ribitylamino)uracil + H2O <=> 5-Amino-6-(1-D-ribitylamino)uracil + Orthophosphate (R07280, EC 3.1.3.104). Catalysed by FMN hydrolase / 5-amino-6-(5-phospho-D-ribitylamino)uracil phosphatase: FX982_01652.
(5) New starting compound: D-Ribulose 5-phosphate <=> L-3,4-Dihydroxybutan-2-one 4-phosphate. D-Ribulose 5-phosphate <=> L-3,4-Dihydroxybutan-2-one 4-phosphate + Formate (R07281, EC 4.1.99.12). Catalysed by 3,4-dihydroxy 2-butanone 4-phosphate synthase / GTP cyclohydrolase II: FX982_00993.
(6) 5-Amino-6-(1-D-ribitylamino)uracil + L-3,4-Dihydroxybutan-2-one 4-phosphate <=> 6,7-Dimethyl-8-(D-ribityl)lumazine. 5-Amino-6-(1-D-ribitylamino)uracil + L-3,4-Dihydroxybutan-2-one 4-phosphate <=> 6,7-Dimethyl-8-(D-ribityl)lumazine + 2 H2O + Orthophosphate (R04457, EC 2.5.1.78). Catalysed by 6,7-dimethyl-8-ribityllumazine synthase: FX982_00992, FX982_02804.
(7) 6,7-Dimethyl-8-(D-ribityl)lumazine <=> Riboflavin. 2 6,7-Dimethyl-8-(D-ribityl)lumazine <=> Riboflavin + 5-Amino-6-(1-D-ribitylamino)uracil (R00066, EC 2.5.1.9). Catalysed by riboflavin synthase: FX982_00994.
(8) Riboflavin <=> FMN. ATP + Riboflavin <=> ADP + FMN (R00549, EC 2.7.1.26). Catalysed by riboflavin kinase / FMN adenylyltransferase: FX982_02151.
(9) FMN <=> FAD. ATP + FMN <=> Diphosphate + FAD (R00161, EC 2.7.7.2). Catalysed by riboflavin kinase / FMN adenylyltransferase: FX982_02151.

Ubiquinone biosynthesis, prokaryotes, chorismate (+ polyprenyl-PP) => ubiquinol (module M00117, complete in this genome)
(1) Chorismate <=> 4-Hydroxybenzoate. 4-Hydroxybenzoate + Pyruvate <=> Chorismate (R01302, EC 4.1.3.40). Catalysed by chorismate lyase: FX982_01591.
(2) 4-Hydroxybenzoate + all-trans-Polyprenyl diphosphate <=> 4-Hydroxy-3-polyprenylbenzoate. all-trans-Polyprenyl diphosphate + 4-Hydroxybenzoate <=> 4-Hydroxy-3-polyprenylbenzoate + Diphosphate (R05000, EC 2.5.1.39). Catalysed by 4-hydroxybenzoate polyprenyltransferase: FX982_01590.
(3) 4-Hydroxy-3-polyprenylbenzoate <=> 2-Polyprenylphenol. 2-Polyprenylphenol + CO2 <=> 4-Hydroxy-3-polyprenylbenzoate (R04985, EC 4.1.1.98). Catalysed by 4-hydroxy-3-polyprenylbenzoate decarboxylase: FX982_01690; flavin prenyltransferase: FX982_00953.
(4) 2-Polyprenylphenol <=> 2-Polyprenyl-6-hydroxyphenol. 2-Polyprenylphenol + NADPH + H+ + Oxygen <=> 2-Polyprenyl-6-hydroxyphenol + NADP+ + H2O (R08768, EC 1.14.13.240). Catalysed by 2-polyprenylphenol 6-hydroxylase: FX982_01709.
(5) 2-Polyprenyl-6-hydroxyphenol <=> 2-Polyprenyl-6-methoxyphenol. 2-Polyprenyl-6-hydroxyphenol + S-Adenosyl-L-methionine <=> 2-Polyprenyl-6-methoxyphenol + S-Adenosyl-L-homocysteine (R08769, EC 2.1.1.222). Catalysed by 2-polyprenyl-6-hydroxyphenyl methylase / 3-demethylubiquinone-9 3-methyltransferase: FX982_00145.
(6) 2-Polyprenyl-6-methoxyphenol <=> 2-Methoxy-6-all-trans-polyprenyl-1,4-benzoquinol. 2-Polyprenyl-6-methoxyphenol + Oxygen <=> 2-Methoxy-6-all-trans-polyprenyl-1,4-benzoquinol + H2O (R12658, EC 1.14.13.-). Catalysed by 2-octaprenyl-6-methoxyphenol hydroxylase: FX982_01708.
(7) 2-Methoxy-6-all-trans-polyprenyl-1,4-benzoquinol <=> 5-Methoxy-2-methyl-3-(all-trans-polyprenyl)benzene-1,4-diol. S-Adenosyl-L-methionine + 2-Methoxy-6-all-trans-polyprenyl-1,4-benzoquinol <=> S-Adenosyl-L-homocysteine + 5-Methoxy-2-methyl-3-(all-trans-polyprenyl)benzene-1,4-diol (R09737, EC 2.1.1.201). Catalysed by demethylmenaquinone methyltransferase / 2-methoxy-6-polyprenyl-1,4-benzoquinol methylase: FX982_01881.
(8) 5-Methoxy-2-methyl-3-(all-trans-polyprenyl)benzene-1,4-diol <=> 3-Demethylubiquinol. 5-Methoxy-2-methyl-3-(all-trans-polyprenyl)benzene-1,4-diol + Reduced acceptor + Oxygen <=> 3-Demethylubiquinol + Acceptor + H2O (R12067, EC 1.14.99.60). Catalysed by 3-demethoxyubiquinol 3-hydroxylase: FX982_01076.
(9) 3-Demethylubiquinol <=> Ubiquinol. S-Adenosyl-L-methionine + 3-Demethylubiquinol <=> S-Adenosyl-L-homocysteine + Ubiquinol (R12657, EC 2.1.1.64). Catalysed by 2-polyprenyl-6-hydroxyphenyl methylase / 3-demethylubiquinone-9 3-methyltransferase: FX982_00145.

C5 isoprenoid biosynthesis, non-mevalonate pathway (module M00096, complete in this genome)
(1) D-Glyceraldehyde 3-phosphate + Pyruvate <=> 1-Deoxy-D-xylulose 5-phosphate. Pyruvate + D-Glyceraldehyde 3-phosphate <=> 1-Deoxy-D-xylulose 5-phosphate + CO2 (R05636, EC 2.2.1.7). Catalysed by 1-deoxy-D-xylulose-5-phosphate synthase: FX982_00984.
(2) 1-Deoxy-D-xylulose 5-phosphate <=> 2-C-Methyl-D-erythritol 4-phosphate. 2-C-Methyl-D-erythritol 4-phosphate + NADP+ <=> 1-Deoxy-D-xylulose 5-phosphate + NADPH + H+ (R05688, EC 1.1.1.267). Catalysed by 1-deoxy-D-xylulose-5-phosphate reductoisomerase: FX982_02563.
(3) 2-C-Methyl-D-erythritol 4-phosphate <=> 4-(Cytidine 5'-diphospho)-2-C-methyl-D-erythritol. 2-C-Methyl-D-erythritol 4-phosphate + CTP <=> 4-(Cytidine 5'-diphospho)-2-C-methyl-D-erythritol + Diphosphate (R05633, EC 2.7.7.60). Catalysed by 2-C-methyl-D-erythritol 4-phosphate cytidylyltransferase: FX982_02579.
(4) 4-(Cytidine 5'-diphospho)-2-C-methyl-D-erythritol <=> 2-Phospho-4-(cytidine 5'-diphospho)-2-C-methyl-D-erythritol. 4-(Cytidine 5'-diphospho)-2-C-methyl-D-erythritol + ATP <=> 2-Phospho-4-(cytidine 5'-diphospho)-2-C-methyl-D-erythritol + ADP (R05634, EC 2.7.1.148). Catalysed by 4-diphosphocytidyl-2-C-methyl-D-erythritol kinase: FX982_00797.
(5) 2-Phospho-4-(cytidine 5'-diphospho)-2-C-methyl-D-erythritol <=> 2-C-Methyl-D-erythritol 2,4-cyclodiphosphate. 2-Phospho-4-(cytidine 5'-diphospho)-2-C-methyl-D-erythritol <=> 2-C-Methyl-D-erythritol 2,4-cyclodiphosphate + CMP (R05637, EC 4.6.1.12). Catalysed by 2-C-methyl-D-erythritol 2,4-cyclodiphosphate synthase: FX982_02583.
(6) 2-C-Methyl-D-erythritol 2,4-cyclodiphosphate <=> 1-Hydroxy-2-methyl-2-butenyl 4-diphosphate. 2-C-Methyl-D-erythritol 2,4-cyclodiphosphate + 2 Reduced ferredoxin <=> 1-Hydroxy-2-methyl-2-butenyl 4-diphosphate + H2O + 2 Oxidized ferredoxin (R08689, EC 1.17.7.1). Catalysed by (E)-4-hydroxy-3-methylbut-2-enyl-diphosphate synthase: FX982_02461. Alternatively: 1-Hydroxy-2-methyl-2-butenyl 4-diphosphate + H2O + Oxidized flavodoxin <=> 2-C-Methyl-D-erythritol 2,4-cyclodiphosphate + Reduced flavodoxin (R10859, EC 1.17.7.3). Catalysed by (E)-4-hydroxy-3-methylbut-2-enyl-diphosphate synthase: FX982_02461.
(7) 1-Hydroxy-2-methyl-2-butenyl 4-diphosphate <=> Isopentenyl diphosphate. 1-Hydroxy-2-methyl-2-butenyl 4-diphosphate + 2 Reduced ferredoxin + 2 H+ <=> Isopentenyl diphosphate + 2 Oxidized ferredoxin + H2O (R05884, EC 1.17.7.4). Catalysed by 4-hydroxy-3-methylbut-2-en-1-yl diphosphate reductase: FX982_02155.
(8) Isopentenyl diphosphate <=> Dimethylallyl diphosphate (R01123, EC 5.3.3.2). Catalysed by isopentenyl-diphosphate Delta-isomerase: FX982_03310.

Siroheme biosynthesis, glutamyl-tRNA => siroheme (module M00846, complete in this genome)
(1) L-Glutamyl-tRNA(Glu) <=> (S)-4-Amino-5-oxopentanoate. Reaction R04109 (FX982_00793), as in step 2 of module M00121.
(2) (S)-4-Amino-5-oxopentanoate <=> 5-Aminolevulinate. Reaction R02272 (FX982_00916), as in step 3 of module M00121.
(3) 5-Aminolevulinate <=> Porphobilinogen. Reaction R00036 (FX982_04204), as in step 4 of module M00121.
(4) Porphobilinogen <=> Hydroxymethylbilane. Reaction R00084 (FX982_01665), as in step 5 of module M00121.
(5) Hydroxymethylbilane <=> Uroporphyrinogen III. Reaction R03165 (FX982_01666), as in step 6 of module M00121.
(6) Uroporphyrinogen III <=> Precorrin 2. 2 S-Adenosyl-L-methionine + Uroporphyrinogen III <=> 2 S-Adenosyl-L-homocysteine + Precorrin 2 (R03194, EC 2.1.1.107). Catalysed by uroporphyrin-III C-methyltransferase / precorrin-2 dehydrogenase / sirohydrochlorin ferrochelatase: FX982_03040; uroporphyrin-III C-methyltransferase: FX982_01667.
(7) Precorrin 2 <=> Sirohydrochlorin. Precorrin 2 + NAD+ <=> Sirohydrochlorin + NADH + H+ (R03947, EC 1.3.1.76). Catalysed by uroporphyrin-III C-methyltransferase / precorrin-2 dehydrogenase / sirohydrochlorin ferrochelatase: FX982_03040.
(8) Sirohydrochlorin <=> Siroheme. Siroheme + 2 H+ <=> Fe2+ + Sirohydrochlorin (R02864, EC 4.99.1.4). Catalysed by uroporphyrin-III C-methyltransferase / precorrin-2 dehydrogenase / sirohydrochlorin ferrochelatase: FX982_03040.

Shikimate pathway, phosphoenolpyruvate + erythrose-4P => chorismate (module M00022, complete in this genome)
(1) Phosphoenolpyruvate + D-Erythrose 4-phosphate <=> 2-Dehydro-3-deoxy-D-arabino-heptonate 7-phosphate. Phosphoenolpyruvate + D-Erythrose 4-phosphate + H2O <=> 2-Dehydro-3-deoxy-D-arabino-heptonate 7-phosphate + Orthophosphate (R01826, EC 2.5.1.54). Catalysed by 3-deoxy-7-phosphoheptulonate synthase: FX982_00083, FX982_03750, FX982_04508.
(2) 2-Dehydro-3-deoxy-D-arabino-heptonate 7-phosphate <=> 3-Dehydroquinate. 2-Dehydro-3-deoxy-D-arabino-heptonate 7-phosphate <=> 3-Dehydroquinate + Orthophosphate (R03083, EC 4.2.3.4). Catalysed by 3-dehydroquinate synthase: FX982_01899.
(3) 3-Dehydroquinate <=> 3-Dehydroshikimate. 3-Dehydroquinate <=> 3-Dehydroshikimate + H2O (R03084, EC 4.2.1.10). Catalysed by 3-dehydroquinate dehydratase II: FX982_02112, FX982_03667.
(4) 3-Dehydroshikimate <=> Shikimate. Shikimate + NADP+ <=> 3-Dehydroshikimate + NADPH + H+ (R02413, EC 1.1.1.25). Catalysed by shikimate dehydrogenase: FX982_01470, FX982_03338.
(5) Shikimate <=> Shikimate 3-phosphate. ATP + Shikimate <=> ADP + Shikimate 3-phosphate (R02412, EC 2.7.1.71). Catalysed by shikimate kinase: FX982_01898.
(6) Shikimate 3-phosphate <=> 5-O-(1-Carboxyvinyl)-3-phosphoshikimate. Phosphoenolpyruvate + Shikimate 3-phosphate <=> Orthophosphate + 5-O-(1-Carboxyvinyl)-3-phosphoshikimate (R03460, EC 2.5.1.19). Catalysed by 3-phosphoshikimate 1-carboxyvinyltransferase: FX982_04908; cyclohexadieny/prephenate dehydrogenase / 3-phosphoshikimate 1-carboxyvinyltransferase: FX982_00138.
(7) 5-O-(1-Carboxyvinyl)-3-phosphoshikimate <=> Chorismate. 5-O-(1-Carboxyvinyl)-3-phosphoshikimate <=> Chorismate + Orthophosphate (R01714, EC 4.2.3.5). Catalysed by chorismate synthase: FX982_03160.

Tryptophan biosynthesis, chorismate => tryptophan (module M00023, complete in this genome)
(1) Chorismate <=> Anthranilate. Chorismate + Ammonia <=> Anthranilate + Pyruvate + H2O (R00985, EC 4.1.3.27). Catalysed by anthranilate synthase component I: FX982_01085; anthranilate synthase component II: FX982_01083. Alternatively: Chorismate + L-Glutamine <=> Anthranilate + Pyruvate + L-Glutamate (R00986, EC 4.1.3.27). Catalysed by anthranilate synthase component I: FX982_01085; anthranilate synthase component II: FX982_01083.
(2) Anthranilate <=> N-(5-Phospho-D-ribosyl)anthranilate. N-(5-Phospho-D-ribosyl)anthranilate + Diphosphate <=> Anthranilate + 5-Phospho-alpha-D-ribose 1-diphosphate (R01073, EC 2.4.2.18). Catalysed by anthranilate phosphoribosyltransferase: FX982_01082.
(3) N-(5-Phospho-D-ribosyl)anthranilate <=> 1-(2-Carboxyphenylamino)-1-deoxy-D-ribulose 5-phosphate (R03509, EC 5.3.1.24). Catalysed by phosphoribosylanthranilate isomerase: FX982_00011.
(4) 1-(2-Carboxyphenylamino)-1-deoxy-D-ribulose 5-phosphate <=> Indoleglycerol phosphate. 1-(2-Carboxyphenylamino)-1-deoxy-D-ribulose 5-phosphate <=> Indoleglycerol phosphate + CO2 + H2O (R03508, EC 4.1.1.48). Catalysed by indole-3-glycerol phosphate synthase: FX982_01081.
(5) Indoleglycerol phosphate <=> L-Tryptophan. L-Serine + Indoleglycerol phosphate <=> L-Tryptophan + D-Glyceraldehyde 3-phosphate + H2O (R02722, EC 4.2.1.20). Catalysed by tryptophan synthase alpha chain: FX982_01465; tryptophan synthase beta chain: FX982_01464.

Threonine biosynthesis, aspartate => homoserine => threonine (module M00018, complete in this genome)
(1) L-Aspartate <=> 4-Phospho-L-aspartate. ATP + L-Aspartate <=> ADP + 4-Phospho-L-aspartate (R00480, EC 2.7.2.4). Catalysed by aspartate kinase: FX982_02807.
(2) 4-Phospho-L-aspartate <=> L-Aspartate 4-semialdehyde. L-Aspartate 4-semialdehyde + Orthophosphate + NADP+ <=> 4-Phospho-L-aspartate + NADPH + H+ (R02291, EC 1.2.1.11). Catalysed by aspartate-semialdehyde dehydrogenase: FX982_03464.
(3) L-Aspartate 4-semialdehyde <=> L-Homoserine. L-Homoserine + NAD+ <=> L-Aspartate 4-semialdehyde + NADH + H+ (R01773, EC 1.1.1.3). Catalysed by homoserine dehydrogenase: FX982_02499. Alternatively: L-Homoserine + NADP+ <=> L-Aspartate 4-semialdehyde + NADPH + H+ (R01775, EC 1.1.1.3). Catalysed by homoserine dehydrogenase: FX982_02499.
(4) L-Homoserine <=> O-Phospho-L-homoserine. ATP + L-Homoserine <=> ADP + O-Phospho-L-homoserine (R01771, EC 2.7.1.39). Catalysed by homoserine kinase type II: FX982_01434.
(5) O-Phospho-L-homoserine <=> L-Threonine. O-Phospho-L-homoserine + H2O <=> L-Threonine + Orthophosphate (R01466, EC 4.2.3.1). Catalysed by threonine synthase: FX982_02500.

Lycopene biosynthesis, geranylgeranyl-PP => lycopene (module M00097, complete in this genome)
(1) Geranylgeranyl diphosphate <=> Prephytoene diphosphate. 2 Geranylgeranyl diphosphate <=> Diphosphate + Prephytoene diphosphate (R02065, EC 2.5.1.32). Catalysed by 15-cis-phytoene synthase: FX982_03314.
(2) Prephytoene diphosphate <=> 15-cis-Phytoene. Prephytoene diphosphate <=> Diphosphate + 15-cis-Phytoene (R04218, EC 2.5.1.32). Catalysed by 15-cis-phytoene synthase: FX982_03314.
(3) 15-cis-Phytoene <=> 15,9'-dicis-Phytofluene. Reaction R09653. No gene is listed for this step.
(4) 15,9'-dicis-Phytofluene <=> 9,15,9'-tricis-zeta-Carotene. Reaction R09654. No gene is listed for this step.
(5) 9,15,9'-tricis-zeta-Carotene <=> 9,9'-dicis-zeta-Carotene. Reaction R09655. No gene is listed for this step.
(6) 9,9'-dicis-zeta-Carotene <=> 7,9,9'-tricis-Neurosporene. Reaction R09656. No gene is listed for this step.
(7) 7,9,9'-tricis-Neurosporene <=> 7,9,7',9'-tetracis-Lycopene. Reaction R09658. No gene is listed for this step.
(8) 7,9,7',9'-tetracis-Lycopene <=> Lycopene. Reaction R07512. No gene is listed for this step.
(9) From the product of step 2: 15-cis-Phytoene <=> all-trans-Phytofluene. 15-cis-Phytoene + Acceptor <=> all-trans-Phytofluene + Reduced acceptor (R09692, EC 1.3.99.28, 1.3.99.29, 1.3.99.31). Catalysed by phytoene desaturase: FX982_03313.
(10) all-trans-Phytofluene <=> all-trans-zeta-Carotene. all-trans-Phytofluene + Acceptor <=> all-trans-zeta-Carotene + Reduced acceptor (R04787, EC 1.3.99.28, 1.3.99.29, 1.3.99.31). Catalysed by phytoene desaturase: FX982_03313.
(11) all-trans-zeta-Carotene <=> all-trans-Neurosporene. all-trans-zeta-Carotene + Reduced acceptor + Oxygen <=> all-trans-Neurosporene + 2 H2O + Acceptor (R04798, EC 1.3.99.26, 1.3.99.28, 1.3.99.31). Catalysed by phytoene desaturase: FX982_03313.
(12) all-trans-Neurosporene <=> Lycopene. all-trans-Neurosporene + Reduced acceptor + Oxygen <=> Lycopene + Acceptor + 2 H2O (R04800, EC 1.3.99.26, 1.3.99.31). Catalysed by phytoene desaturase: FX982_03313.

Leucine biosynthesis, 2-oxoisovalerate => 2-oxoisocaproate (module M00432, complete in this genome)
(1) 3-Methyl-2-oxobutanoic acid + Acetyl-CoA <=> alpha-Isopropylmalate. alpha-Isopropylmalate + CoA <=> Acetyl-CoA + 3-Methyl-2-oxobutanoic acid + H2O (R01213, EC 2.3.3.13). Catalysed by 2-isopropylmalate synthase: FX982_02470.
(2) alpha-Isopropylmalate <=> (2R,3S)-3-Isopropylmalate. alpha-Isopropylmalate <=> 2-Isopropylmaleate + H2O (R03968, EC 4.2.1.33). Catalysed by 3-isopropylmalate/(R)-2-methylmalate dehydratase large subunit: FX982_03461; 3-isopropylmalate/(R)-2-methylmalate dehydratase small subunit: FX982_03462. Then: (2R,3S)-3-Isopropylmalate <=> 2-Isopropylmaleate + H2O (R04001, EC 4.2.1.33). Catalysed by 3-isopropylmalate/(R)-2-methylmalate dehydratase large subunit: FX982_03461; 3-isopropylmalate/(R)-2-methylmalate dehydratase small subunit: FX982_03462.
(3) (2R,3S)-3-Isopropylmalate => 4-Methyl-2-oxopentanoate. (2R,3S)-3-Isopropylmalate + NAD+ <=> (2S)-2-Isopropyl-3-oxosuccinate + NADH + H+ (R04426, EC 1.1.1.85). Catalysed by 3-isopropylmalate dehydrogenase: FX982_03463. Then: 4-Methyl-2-oxopentanoate + CO2 <=> (2S)-2-Isopropyl-3-oxosuccinate (R01652). Non-enzymatic.

dTDP-L-Rha biosynthesis, Glc-1P => dTDP-L-Rha (module M00793, complete in this genome)
(1) D-Glucose 1-phosphate <=> dTDP-glucose. dTTP + D-Glucose 1-phosphate <=> Diphosphate + dTDP-glucose (R02328, EC 2.7.7.24). Catalysed by glucose-1-phosphate thymidylyltransferase: FX982_00891, FX982_01753.
(2) dTDP-glucose <=> dTDP-4-oxo-6-deoxy-D-glucose. dTDP-glucose <=> dTDP-4-oxo-6-deoxy-D-glucose + H2O (R06513, EC 4.2.1.46). Catalysed by dTDP-glucose 4,6-dehydratase: FX982_00893, FX982_01754.
(3) dTDP-4-oxo-6-deoxy-D-glucose <=> dTDP-4-dehydro-beta-L-rhamnose (R06514, EC 5.1.3.13). Catalysed by dTDP-4-dehydrorhamnose 3,5-epimerase: FX982_00878, FX982_01752.
(4) dTDP-4-dehydro-beta-L-rhamnose <=> dTDP-L-rhamnose. dTDP-L-rhamnose + NADP+ <=> dTDP-4-dehydro-beta-L-rhamnose + NADPH + H+ (R02777, EC 1.1.1.133). Catalysed by dTDP-4-dehydrorhamnose reductase: FX982_00892, FX982_01007, FX982_01751.

Zeaxanthin biosynthesis, lycopene => beta-carotene => zeaxanthin (module M01045, complete in this genome)
(1) Lycopene <=> gamma-Carotene (R05341, EC 5.5.1.19). Catalysed by lycopene beta-cyclase: FX982_03312.
(2) gamma-Carotene <=> beta-Carotene (R03824, EC 5.5.1.19). Catalysed by lycopene beta-cyclase: FX982_03312.
(3) beta-Carotene <=> beta-Cryptoxanthin. beta-Carotene + 2 Reduced ferredoxin + H+ + Oxygen <=> beta-Cryptoxanthin + 2 Oxidized ferredoxin + H2O (R07558, EC 1.14.15.24). Catalysed by beta-carotene 3-hydroxylase: FX982_03315, FX982_04448.
(4) beta-Cryptoxanthin <=> Zeaxanthin. beta-Cryptoxanthin + 2 Reduced ferredoxin + H+ + Oxygen <=> Zeaxanthin + 2 Oxidized ferredoxin + H2O (R07559, EC 1.14.15.24). Catalysed by beta-carotene 3-hydroxylase: FX982_03315, FX982_04448.

Phenylalanine biosynthesis, chorismate => phenylpyruvate => phenylalanine (module M00024, complete in this genome)
(1) Chorismate <=> Prephenate (R01715, EC 5.4.99.5). Catalysed by chorismate mutase: FX982_01318; chorismate mutase / prephenate dehydratase: FX982_00140.
(2) Prephenate <=> Phenylpyruvate. Prephenate <=> Phenylpyruvate + H2O + CO2 (R01373, EC 4.2.1.51, 4.2.1.91). Catalysed by cyclohexadienyl dehydratase: FX982_02428; chorismate mutase / prephenate dehydratase: FX982_00140.
(3) Phenylpyruvate <=> L-Phenylalanine. L-Phenylalanine + 2-Oxoglutarate <=> Phenylpyruvate + L-Glutamate (R00694, EC 2.6.1.1, 2.6.1.57, 2.6.1.9). Catalysed by aspartate aminotransferase: FX982_03110; aspartate aminotransferase: FX982_02783; histidinol-phosphate aminotransferase: FX982_00139, FX982_00605; aromatic-amino-acid transaminase: FX982_03449.

C10-C20 isoprenoid biosynthesis, bacteria (module M00364, complete in this genome)
(1) Dimethylallyl diphosphate + Isopentenyl diphosphate <=> Geranyl diphosphate. Dimethylallyl diphosphate + Isopentenyl diphosphate <=> Diphosphate + Geranyl diphosphate (R01658, EC 2.5.1.1). Catalysed by geranylgeranyl diphosphate synthase, type II: FX982_00983, FX982_03309.
(2) Geranyl diphosphate + Isopentenyl diphosphate <=> trans,trans-Farnesyl diphosphate. Geranyl diphosphate + Isopentenyl diphosphate <=> Diphosphate + trans,trans-Farnesyl diphosphate (R02003, EC 2.5.1.10). Catalysed by geranylgeranyl diphosphate synthase, type II: FX982_00983, FX982_03309.
(3) trans,trans-Farnesyl diphosphate + Isopentenyl diphosphate <=> Geranylgeranyl diphosphate. trans,trans-Farnesyl diphosphate + Isopentenyl diphosphate <=> Diphosphate + Geranylgeranyl diphosphate (R02061, EC 2.5.1.29). Catalysed by geranylgeranyl diphosphate synthase, type II: FX982_00983, FX982_03309.

Tyrosine biosynthesis, chorismate => arogenate => tyrosine (module M00040, complete in this genome)
(1) Chorismate <=> Prephenate. Reaction R01715 (FX982_01318, FX982_00140), as in step 1 of module M00024.
(2) Prephenate <=> L-Arogenate. Oxaloacetate + L-Arogenate <=> L-Aspartate + Prephenate (R01731, EC 2.6.1.57). Catalysed by aromatic-amino-acid transaminase: FX982_03449.
(3) L-Arogenate <=> L-Tyrosine. L-Arogenate + NAD+ <=> L-Tyrosine + CO2 + NADH + H+ (R00732, EC 1.3.1.43). Catalysed by cyclohexadieny/prephenate dehydrogenase / 3-phosphoshikimate 1-carboxyvinyltransferase: FX982_00138.

Cysteine biosynthesis, serine => cysteine (module M00021, complete in this genome)
(1) L-Serine <=> O-Acetyl-L-serine. L-Serine + Acetyl-CoA <=> O-Acetyl-L-serine + CoA (R00586, EC 2.3.1.30). Catalysed by serine O-acetyltransferase: FX982_01327, FX982_02448.
(2) O-Acetyl-L-serine + Hydrogen sulfide <=> L-Cysteine. O-Acetyl-L-serine + Hydrogen sulfide <=> L-Cysteine + Acetate (R00897, EC 2.5.1.47). Catalysed by cysteine synthase: FX982_02689.

Photorespiration (module M00532, partly present)
(1) D-Ribulose 1,5-bisphosphate <=> 2-Phosphoglycolate + 3-Phospho-D-glycerate. Reaction R03140. No gene is listed for this step.
